Lactobacillus amylovorus DSM 16698 (Tjmoutinho/Lactobacillus): Drug metabolism - cytochrome P450
Organism: Lactobacillus amylovorus subsp. animalium DSM 16698
3 reactions and 1 gene.
The model file names no subsystems; reactions are grouped by the subsystem or pathway that their identifiers have in BiGG, VMH, KEGG or MetaCyc, so a group may be only a fragment of its pathway.

- NAD + 4-Hydroxy-5-phenyltetrahydro-1,3-oxazin-2-one <-> NADH + H+ + 5-Phenyl-1,3-oxazinane-2,4-dione in the cytosol. 4-hydroxy-5-phenyltetrahydro-1,3-oxazin-2-one:NAD+ oxidoreductase (EC 1.1.1.1), encoded by 695563_._3_._peg_._757.
- NADH + H+ + Aldophosphamide <-> NAD + Alcophosphamide in the cytosol. alcophosphamide:NAD+ oxidoreductase (EC 1.1.1.1), encoded by 695563_._3_._peg_._757.
- NAD + 2-Phenyl-1,3-propanediol monocarbamate <-> NADH + H+ + 3-Carbamoyl-2-phenylpropionaldehyde in the cytosol. 2-phenyl-1,3-propanediol monocarbamate:NAD+ oxidoreductase (EC 1.1.1.1), encoded by 695563_._3_._peg_._757.